Biosynthesis of nucleotide sugars - Alicyclobacillus dauci
KEGG pathway adau01250
Organism: Alicyclobacillus dauci (Prokaryotes > Bacteria > Bacilli > Alicyclobacillus)
Genes are placed on KEGG's reference pathway by orthology. The organism may not use every step.
Class: Pathway map

UDP-MurNAc biosynthesis, Fru-6P => UDP-MurNAc (module M00995, complete in this genome):
(1) D-Fructose 6-phosphate => D-Glucosamine 6-phosphate. L-Glutamine + D-Fructose 6-phosphate <=> L-Glutamate + D-Glucosamine 6-phosphate (R00768, EC 2.6.1.16). Catalysed by glutamine---fructose-6-phosphate transaminase (isomerizing): glmS (NZD86_02515).
(2) D-Glucosamine 6-phosphate => alpha-D-Glucosamine 1-phosphate. alpha-D-Glucosamine 1-phosphate <=> D-Glucosamine 6-phosphate (R02060, EC 5.4.2.10). Catalysed by phosphoglucosamine mutase: glmM (NZD86_02510).
(3) alpha-D-Glucosamine 1-phosphate => N-Acetyl-alpha-D-glucosamine 1-phosphate. Acetyl-CoA + alpha-D-Glucosamine 1-phosphate <=> CoA + N-Acetyl-alpha-D-glucosamine 1-phosphate (R05332, EC 2.3.1.157). Catalysed by bifunctional UDP-N-acetylglucosamine pyrophosphorylase / glucosamine-1-phosphate N-acetyltransferase: glmU (NZD86_01930).
(4) N-Acetyl-alpha-D-glucosamine 1-phosphate => UDP-N-acetyl-alpha-D-glucosamine. UTP + N-Acetyl-alpha-D-glucosamine 1-phosphate <=> Diphosphate + UDP-N-acetyl-alpha-D-glucosamine (R00416, EC 2.7.7.23). Catalysed by bifunctional UDP-N-acetylglucosamine pyrophosphorylase / glucosamine-1-phosphate N-acetyltransferase: glmU.
(5) UDP-N-acetyl-alpha-D-glucosamine => UDP-N-acetyl-3-(1-carboxyvinyl)-D-glucosamine. Phosphoenolpyruvate + UDP-N-acetyl-alpha-D-glucosamine <=> UDP-N-acetyl-3-(1-carboxyvinyl)-D-glucosamine + Orthophosphate (R00660, EC 2.5.1.7). Catalysed by UDP-N-acetylglucosamine 1-carboxyvinyltransferase: murA (NZD86_14680), murA (NZD86_22250).
(6) UDP-N-acetyl-3-(1-carboxyvinyl)-D-glucosamine => UDP-N-acetylmuramate. UDP-N-acetylmuramate + NAD+ <=> UDP-N-acetyl-3-(1-carboxyvinyl)-D-glucosamine + NADH + H+ (R03191, EC 1.3.1.98). Catalysed by UDP-N-acetylmuramate dehydrogenase: murB (NZD86_14685). Alternatively: UDP-N-acetylmuramate + NADP+ <=> UDP-N-acetyl-3-(1-carboxyvinyl)-D-glucosamine + NADPH + H+ (R03192, EC 1.3.1.98). Catalysed by UDP-N-acetylmuramate dehydrogenase: murB.

UDP-Glc biosynthesis, Glc => UDP-Glc (module M00549, complete in this genome):
(1) alpha-D-Glucose => alpha-D-Glucose 6-phosphate. ATP + alpha-D-Glucose <=> ADP + alpha-D-Glucose 6-phosphate (R01786, EC 2.7.1.2). Catalysed by glucokinase: NZD86_01610, NZD86_06670, NZD86_10600.
(2) alpha-D-Glucose 6-phosphate => D-Glucose 1-phosphate. D-Glucose 1-phosphate <=> alpha-D-Glucose 6-phosphate (R00959, EC 5.4.2.2). Catalysed by phosphoglucomutase: NZD86_03930.
(3) D-Glucose 1-phosphate => UDP-glucose. UTP + D-Glucose 1-phosphate <=> Diphosphate + UDP-glucose (R00289, EC 2.7.7.9). Catalysed by UTP--glucose-1-phosphate uridylyltransferase: galU (NZD86_08305).

UDP-Gal biosynthesis, Gal => UDP-Gal (module M00554, complete in this genome):
(1) alpha-D-Galactose => alpha-D-Galactose 1-phosphate. ATP + alpha-D-Galactose <=> ADP + alpha-D-Galactose 1-phosphate (R01092, EC 2.7.1.6). Catalysed by galactokinase: NZD86_17000.
(2) alpha-D-Galactose 1-phosphate => UDP-alpha-D-galactose. UDP-glucose + alpha-D-Galactose 1-phosphate <=> D-Glucose 1-phosphate + UDP-alpha-D-galactose (R00955, EC 2.7.7.12). Catalysed by UDPglucose--hexose-1-phosphate uridylyltransferase: galT (NZD86_17005).

CDP-Abe biosynthesis, Glc-1P => CDP-Abe (module M01030, partly present):
(1) D-Glucose 1-phosphate => CDP-glucose. CTP + D-Glucose 1-phosphate <=> Diphosphate + CDP-glucose (R00956, EC 2.7.7.33). Catalysed by glucose-1-phosphate cytidylyltransferase: rfbF (NZD86_04050).
(2) CDP-glucose => CDP-4-dehydro-6-deoxy-D-glucose. CDP-glucose <=> CDP-4-dehydro-6-deoxy-D-glucose + H2O (R02426, EC 4.2.1.45). Catalysed by CDP-glucose 4,6-dehydratase: rfbG (NZD86_04055).
(3) CDP-4-dehydro-6-deoxy-D-glucose => CDP-4-dehydro-3,6-dideoxy-D-glucose. Reaction R03391 or R03392. No gene is listed for this step.
(4) CDP-4-dehydro-3,6-dideoxy-D-glucose => CDP-abequose. Reaction R08711. No gene is listed for this step.

dTDP-6-deoxy-L-Tal biosynthesis, Glc-1P => dTDP-6-deoxy-L-Tal (module M01022, partly present):
(1) D-Glucose 1-phosphate => dTDP-glucose. Reaction R02328. No gene is listed for this step.
(2) dTDP-glucose => dTDP-4-oxo-6-deoxy-D-glucose. dTDP-glucose <=> dTDP-4-oxo-6-deoxy-D-glucose + H2O (R06513, EC 4.2.1.46). Catalysed by dTDP-glucose 4,6-dehydratase: rfbB (NZD86_10680).
(3) dTDP-4-oxo-6-deoxy-D-glucose <=> dTDP-4-dehydro-beta-L-rhamnose (R06514, EC 5.1.3.13). Catalysed by dTDP-4-dehydrorhamnose 3,5-epimerase: rfbC (NZD86_04065).
(4) dTDP-4-dehydro-beta-L-rhamnose => dTDP-6-deoxy-beta-L-talose. Reaction R10190 or R02776. No gene is listed for this step.

Further reactions:
* UDP-N-acetyl-alpha-D-glucosamine => UDP-2-acetamido-2,6-dideoxy-beta-L-arabino-hexos-4-ulose. UDP-N-acetyl-alpha-D-glucosamine <=> UDP-2-acetamido-2,6-dideoxy-beta-L-arabino-hexos-4-ulose + H2O (R09697, EC 4.2.1.115). Catalysed by UDP-N-acetylglucosamine 4,6-dehydratase: NZD86_03010.
* D-glycero-beta-D-manno-Heptose 1,7-bisphosphate => D-glycero-beta-D-manno-Heptose 1-phosphate. D-glycero-beta-D-manno-Heptose 1,7-bisphosphate + H2O <=> D-glycero-beta-D-manno-Heptose 1-phosphate + Orthophosphate (R05647, EC 3.1.3.82). Catalysed by D-glycero-D-manno-heptose 1,7-bisphosphate phosphatase: NZD86_10715.
* UDP-N-acetyl-2-amino-2-deoxy-D-glucuronate => UDP-2-acetamido-2-deoxy-alpha-D-ribo-hex-3-uluronate. UDP-N-acetyl-2-amino-2-deoxy-D-glucuronate + NAD+ <=> UDP-2-acetamido-2-deoxy-alpha-D-ribo-hex-3-uluronate + NADH + H+ (R10140, EC 1.1.1.335). Catalysed by UDP-N-acetyl-2-amino-2-deoxyglucuronate dehydrogenase: NZD86_14980.
* D-glycero-alpha-D-manno-Heptose 1,7-bisphosphate => D-glycero-alpha-D-manno-Heptose 1-phosphate. D-glycero-alpha-D-manno-Heptose 1,7-bisphosphate + H2O <=> D-glycero-alpha-D-manno-Heptose 1-phosphate + Orthophosphate (R09771, EC 3.1.3.83). Catalysed by D-glycero-D-manno-heptose 1,7-bisphosphate phosphatase: NZD86_10715.
* UDP-N-acetyl-alpha-D-glucosamine <=> UDP-N-acetyl-D-mannosamine (R00420, EC 5.1.3.14). Catalysed by UDP-N-acetylglucosamine 2-epimerase (non-hydrolysing): wecB (NZD86_22325).
* UDP-glucose <=> UDP-alpha-D-galactose (R00291, EC 5.1.3.2). Catalysed by UDP-glucose 4-epimerase: NZD86_03000, galE (NZD86_16995), NZD86_20175.
* alpha-D-Glucose 6-phosphate <=> D-Fructose 6-phosphate (R13199, EC 5.3.1.9). Catalysed by glucose-6-phosphate isomerase: NZD86_10615.
* UDP-glucose => UDP-6-sulfoquinovose. UDP-glucose + Sulfite <=> UDP-6-sulfoquinovose + H2O (R05775, EC 3.13.1.1). Catalysed by UDP-sulfoquinovose synthase: NZD86_14430.
* D-Fructose => D-Fructose 6-phosphate. ATP + D-Fructose <=> ADP + D-Fructose 6-phosphate (R00760, EC 2.7.1.4). Catalysed by fructokinase: NZD86_06755.

Modules complete in this genome:
* UDP-Glc biosynthesis, Glc => UDP-Glc (M00549)
* UDP-Gal biosynthesis, Gal => UDP-Gal (M00554)
* UDP-GlcNAc biosynthesis, prokaryotes, Fru-6P => UDP-GlcNAc (M00909)
* UDP-MurNAc biosynthesis, Fru-6P => UDP-MurNAc (M00995)
